One subsystem of KEGGMatrix (TheMEMOLab/SalmonMicrobialGenomeAtlas_SMGA), a genome-scale metabolic model of an organism or community that the file does not name: 21 reactions.
The model file names no subsystems; reactions are grouped by the subsystem or pathway that their identifiers have in BiGG, VMH, KEGG or MetaCyc, so a group may be only a fragment of its pathway.

- O2 + thm <=> h2o2 + Thiamine aldehyde in the cytosol. Thiamin:oxygen 5-oxidoreductase, no gene assigned.
- H2O + O2 + Thiamine aldehyde <=> h2o2 + Thiamin acetic acid in the cytosol. Thiamin:oxygen 5-oxidoreductase, no gene assigned.
- ATP C10H12N5O13P3 + thm <=> Thiamine diphosphate + AMP C10H12N5O7P in the cytosol. ATP:thiamin pyrophosphotransferase, no gene assigned.
- H2O + Thiamine diphosphate <=> Phosphate + Thiamin monophosphate in the cytosol. Thiamin diphosphate phosphohydrolase, no gene assigned.
- ATP C10H12N5O13P3 + Thiamin monophosphate <=> ADP C10H12N5O10P2 + Thiamine diphosphate in the cytosol. ATP:thiamin-phosphate phosphotransferase, no gene assigned.
- ATP C10H12N5O13P3 + Thiamine diphosphate <=> ADP C10H12N5O10P2 + Thiamin triphosphate in the cytosol. ATP:thiamin pyrophosphotransferase, no gene assigned.
- H2O + Thiamin triphosphate <=> Phosphate + Thiamine diphosphate in the cytosol. Thiamin-triphosphate phosphohydrolase, no gene assigned.
- ATP C10H12N5O13P3 + thm <=> ADP C10H12N5O10P2 + Thiamin monophosphate in the cytosol. ATP:thiamine phosphotransferase, no gene assigned.
- Phosphate + thm <=> H2O + Thiamin monophosphate in the cytosol. thiamin phosphatase, extracellular, no gene assigned.
- 2-Methyl-4-amino-5-hydroxymethylpyrimidine diphosphate + 4-Methyl-5-(2-phosphoethyl)-thiazole <=> Diphosphate + Thiamin monophosphate in the cytosol. 2-Methyl-4-amino-5-hydroxymethylpyrimidine-diphosphate:4-methyl-5-, no gene assigned.
- H2O + thm <=> H+ + 4-Amino-5-hydroxymethyl-2-methylpyrimidine + 4-Methyl-5-(2-hydroxyethyl)-thiazole in the cytosol. Thiamin hydrolase, no gene assigned.
- ATP C10H12N5O13P3 + 4-Amino-5-hydroxymethyl-2-methylpyrimidine <=> ADP C10H12N5O10P2 + 4-Amino-2-methyl-5-phosphomethylpyrimidine in the cytosol. ATP:4-amino-5-hydroxymethyl-2-methylpyrimidine 5-phosphotransferase, no gene assigned.
- ATP C10H12N5O13P3 + 4-Amino-2-methyl-5-phosphomethylpyrimidine <=> ADP C10H12N5O10P2 + 2-Methyl-4-amino-5-hydroxymethylpyrimidine diphosphate in the cytosol. ATP:4-amino-2-methyl-5-phosphomethylpyrimidine phosphotransferase, no gene assigned.
- 4-Amino-5-hydroxymethyl-2-methylpyrimidine <=> air in the cytosol. rxn02485, no gene assigned.
- thm + Pyridine <=> 4-Methyl-5-(2-hydroxyethyl)-thiazole + Heteropyrithiamine in the cytosol. Thiamin:beta 2-methyl-4-aminopyrimidine-5-methenyltransferase, no gene assigned.
- ATP C10H12N5O13P3 + 4-Methyl-5-(2-hydroxyethyl)-thiazole <=> ADP C10H12N5O10P2 + 4-Methyl-5-(2-phosphoethyl)-thiazole in the cytosol. ATP:4-methyl-5-(2-hydroxyethyl)-thiazole 2-phosphotransferase, no gene assigned.
- pyr + Glyceraldehyde3-phosphate <=> CO2 + 1-deoxy-D-xylulose 5-phosphate in the cytosol. 1-Deoxy-D-xylulose-5-phosphate pyruvate-lyase (carboxylating), no gene assigned.
- ATP C10H12N5O13P3 + C15810 <=> Diphosphate + C15813 in the cytosol. rxn07291, no gene assigned.
- C15813 + C15812 <=> C15814 in the cytosol. rxn07293, no gene assigned.
- L-Cysteine + C15811 <=> L-Alanine + C15812 in the cytosol. L-cysteine:[ThiI] sulfurtransferase, no gene assigned.
- gly <=> Dehydroglycine in the cytosol. glycine oxidase, no gene assigned.

Subsystem: Thiamine metabolism